One subsystem of rsol (cdanielmachado/carveme), a genome-scale metabolic model of an organism or community that the file does not name: 9 reactions and 14 genes.
The model file names no subsystems; reactions are grouped by the subsystem or pathway that their identifiers have in BiGG, VMH, KEGG or MetaCyc, so a group may be only a fragment of its pathway.

reaction | equation | compartment | EC | gene rule | PMID
Alanine racemase | L-Alanine <=> D-Alanine | cytosol | 5.1.1.1 | WP_011001320.1 | -
D-Amino acid dehydrogenase | D-Alanine + Flavin adenine dinucleotide oxidized + H2O => Flavin adenine dinucleotide reduced + Ammonium + Pyruvate | cytosol | 1.4.99.1 | WP_011000878.1 | -
L-alanine transaminase | 2-Oxoglutarate + L-Alanine <=> L-Glutamate + Pyruvate | cytosol | 2.6.1.2 | WP_011000196.1 or WP_011000665.1 or WP_011001275.1 or WP_011004092.1 | -
Aspartate transaminase | 2-Oxoglutarate + L-Aspartate <=> L-Glutamate + Oxaloacetate | cytosol | 2.6.1.1 | WP_011000665.1 or WP_011001946.1 or WP_011003996.1 or WP_011004092.1 or WP_011004236.1 or WP_011004516.1 | -
Aspartate semialdehyde dehydrogenase  irreversible | 4-Phospho-L-aspartate + H+ + Nicotinamide adenine dinucleotide phosphate - reduced => L-Aspartate 4-semialdehyde + Nicotinamide adenine dinucleotide phosphate + Phosphate | cytosol | 1.2.1.11 | WP_011001923.1 | -
L-asparaginase | L-Asparagine + H2O => L-Aspartate + Ammonium | periplasm | 3.5.1.38 | WP_043876728.1 | -
L-asparaginase | L-Asparagine + H2O => L-Aspartate + Ammonium | cytosol | 3.5.1.38 | WP_011001327.1 or WP_043876728.1 | -
L-aspartate oxidase | L-Aspartate + H2O + O2 => Hydrogen peroxide + Ammonium + Oxaloacetate | cytosol | 1.4.3.2 | WP_011002364.1 | -
Asparagine synthetase | L-Aspartate + ATP + Ammonium => AMP + L-Asparagine + H+ + Diphosphate | cytosol | 6.3.1.1 | - | -

Subsystem: Alanine and Aspartate Metabolism